# Degradation of aromatic compounds - Pseudomonas aeruginosa DK2
KEGG pathway pdk01220
Organism: Pseudomonas aeruginosa DK2 (Prokaryotes > Bacteria > other Gammaproteobacteria > Pseudomonas)
Projected from a reference pathway through KEGG orthologs, so not all of it need apply to this organism.
Class: Pathway map

Microorganisms are known to be capable of degrading diverse chemical substances including man-made chemicals in the environment that are mostly aromatic compounds. This diagram illustrates combination patterns of reaction modules for biodegradation of aromatic compounds, consisting of three main types of ring dihydroxylation modules, followed by meta- or ortho-cleavage modules, together with an optional preprocessing module for converting methyl group to carboxyl group on the aromatic ring.

Benzoate degradation, benzoate => catechol / methylbenzoate => methylcatechol (module M00551, complete in this genome)
1. Benzoate => (1R,6S)-1,6-Dihydroxycyclohexa-2,4-diene-1-carboxylate. Benzoate + NADH + H+ + Oxygen <=> (1R,6S)-1,6-Dihydroxycyclohexa-2,4-diene-1-carboxylate + NAD+ (R05621, EC 1.14.12.10). Catalysed by benzoate/toluate 1,2-dioxygenase subunit alpha: PADK2_12655; benzoate/toluate 1,2-dioxygenase subunit beta: PADK2_12660; benzoate/toluate 1,2-dioxygenase reductase component: PADK2_12665.
2. (1R,6S)-1,6-Dihydroxycyclohexa-2,4-diene-1-carboxylate => Catechol. (1R,6S)-1,6-Dihydroxycyclohexa-2,4-diene-1-carboxylate + NAD+ <=> Catechol + NADH + CO2 + H+ (R00813, EC 1.3.1.25). Catalysed by dihydroxycyclohexadiene carboxylate dehydrogenase: benD (PADK2_12670).
3. New starting compound: Toluate => cis-1,2-Dihydroxy-4-methylcyclohexa-3,5-diene-1-carboxylate. Toluate + Oxygen + NADH + H+ <=> cis-1,2-Dihydroxy-4-methylcyclohexa-3,5-diene-1-carboxylate + NAD+ (R05290, EC 1.14.12.-). Catalysed by benzoate/toluate 1,2-dioxygenase subunit alpha: PADK2_12655; benzoate/toluate 1,2-dioxygenase subunit beta: PADK2_12660; benzoate/toluate 1,2-dioxygenase reductase component: PADK2_12665.
4. cis-1,2-Dihydroxy-4-methylcyclohexa-3,5-diene-1-carboxylate => 4-Methylcatechol. cis-1,2-Dihydroxy-4-methylcyclohexa-3,5-diene-1-carboxylate + NAD+ <=> 4-Methylcatechol + CO2 + NADH + H+ (R05292, EC 1.3.1.67). Catalysed by dihydroxycyclohexadiene carboxylate dehydrogenase: benD.
5. New starting compound: o-Toluate => 1,2-Dihydroxy-6-methylcyclohexa-3,5-dienecarboxylate. o-Toluate + Oxygen + NADH + H+ <=> 1,2-Dihydroxy-6-methylcyclohexa-3,5-dienecarboxylate + NAD+ (R05428, EC 1.14.12.-). Catalysed by benzoate/toluate 1,2-dioxygenase subunit alpha: PADK2_12655; benzoate/toluate 1,2-dioxygenase subunit beta: PADK2_12660; benzoate/toluate 1,2-dioxygenase reductase component: PADK2_12665.
6. 1,2-Dihydroxy-6-methylcyclohexa-3,5-dienecarboxylate => 2,3-Dihydroxytoluene. 1,2-Dihydroxy-6-methylcyclohexa-3,5-dienecarboxylate + NAD+ <=> 2,3-Dihydroxytoluene + NADH + CO2 + H+ (R05314, EC 1.3.1.68). Catalysed by dihydroxycyclohexadiene carboxylate dehydrogenase: benD.
7. New starting compound: m-Methylbenzoate => 1,6-Dihydroxy-5-methylcyclohexa-2,4-dienecarboxylate. m-Methylbenzoate + NADH + Oxygen + H+ <=> 1,6-Dihydroxy-5-methylcyclohexa-2,4-dienecarboxylate + NAD+ (R05665, EC 1.14.12.-). Catalysed by benzoate/toluate 1,2-dioxygenase subunit alpha: PADK2_12655; benzoate/toluate 1,2-dioxygenase subunit beta: PADK2_12660; benzoate/toluate 1,2-dioxygenase reductase component: PADK2_12665.
8. 1,6-Dihydroxy-5-methylcyclohexa-2,4-dienecarboxylate => 2,3-Dihydroxytoluene. 1,6-Dihydroxy-5-methylcyclohexa-2,4-dienecarboxylate + NAD+ <=> 2,3-Dihydroxytoluene + CO2 + NADH + H+ (R05309, EC 1.3.1.-). Catalysed by dihydroxycyclohexadiene carboxylate dehydrogenase: benD.

Catechol ortho-cleavage, catechol => 3-oxoadipate (module M00568, complete in this genome)
1. Catechol => cis,cis-Muconate. Catechol + Oxygen <=> cis,cis-Muconate (R00817, EC 1.13.11.1). Catalysed by catechol 1,2-dioxygenase: PADK2_12710.
2. cis,cis-Muconate <=> (S)-5-Oxo-2,5-dihydrofuran-2-acetate (R06989, EC 5.5.1.1). Catalysed by muconate cycloisomerase: PADK2_12700.
3. (S)-5-Oxo-2,5-dihydrofuran-2-acetate <=> 2-Oxo-2,3-dihydrofuran-5-acetate (R06990, EC 5.3.3.4). Catalysed by muconolactone D-isomerase: PADK2_12705.
4. 2-Oxo-2,3-dihydrofuran-5-acetate => 3-Oxoadipate. 2-Oxo-2,3-dihydrofuran-5-acetate + H2O <=> 3-Oxoadipate (R02991, EC 3.1.1.24). Catalysed by 3-oxoadipate enol-lactonase: PADK2_01140, PADK2_02415, PADK2_08195.

Further reactions
* 5-Carboxymethyl-2-hydroxymuconate <=> 5-Carboxy-2-oxohept-3-enedioate (R04379, EC 5.3.3.10). Catalysed by 5-carboxymethyl-2-hydroxymuconate isomerase: PADK2_15825.
* p-Cumate => cis-2,3-Dihydroxy-2,3-dihydro-p-cumate. p-Cumate + Oxygen + NADH + H+ <=> cis-2,3-Dihydroxy-2,3-dihydro-p-cumate + NAD+ (R05247, EC 1.14.12.25). Catalysed by p-cumate 2,3-dioxygenase subunit alpha: PADK2_15235; p-cumate 2,3-dioxygenase subunit beta: PADK2_15225.
* 4-Methylcatechol => 3-Methyl-cis,cis-hexadienedioate. 4-Methylcatechol + Oxygen <=> 3-Methyl-cis,cis-hexadienedioate (R05299, EC 1.13.11.1). Catalysed by catechol 1,2-dioxygenase: PADK2_12710.
* 3-Methyl-cis,cis-hexadienedioate <=> 3-Methylmuconolactone (R09229, EC 5.5.1.1). Catalysed by muconate cycloisomerase: PADK2_12700.
* Toluate => cis-1,2-Dihydroxy-4-methylcyclohexa-3,5-diene-1-carboxylate. Toluate + Oxygen + NADPH + H+ <=> cis-1,2-Dihydroxy-4-methylcyclohexa-3,5-diene-1-carboxylate + NADP+ (R05291, EC 1.14.12.-). Catalysed by benzoate/toluate 1,2-dioxygenase subunit alpha: PADK2_12655; benzoate/toluate 1,2-dioxygenase subunit beta: PADK2_12660; benzoate/toluate 1,2-dioxygenase reductase component: PADK2_12665.
* cis-1,2-Dihydroxy-4-methylcyclohexa-3,5-diene-1-carboxylate => 4-Methylcatechol. cis-1,2-Dihydroxy-4-methylcyclohexa-3,5-diene-1-carboxylate + NADP+ <=> 4-Methylcatechol + CO2 + NADPH + H+ (R05293, EC 1.3.1.67). Catalysed by dihydroxycyclohexadiene carboxylate dehydrogenase: benD.
* 3,4-Dihydroxybenzoate => 3-Carboxy-cis,cis-muconate. 3,4-Dihydroxybenzoate + Oxygen <=> 3-Carboxy-cis,cis-muconate (R01631, EC 1.13.11.3). Catalysed by protocatechuate 3,4-dioxygenase, alpha subunit: PADK2_00780; protocatechuate 3,4-dioxygenase, beta subunit: PADK2_00775.
* 3-Carboxy-cis,cis-muconate => 2-Carboxy-2,5-dihydro-5-oxofuran-2-acetate. 2-Carboxy-2,5-dihydro-5-oxofuran-2-acetate <=> 3-Carboxy-cis,cis-muconate (R03307, EC 5.5.1.2). Catalysed by 3-carboxy-cis,cis-muconate cycloisomerase: PADK2_01135.
* 2-Carboxy-2,5-dihydro-5-oxofuran-2-acetate => 2-Oxo-2,3-dihydrofuran-5-acetate. 2-Carboxy-2,5-dihydro-5-oxofuran-2-acetate <=> 2-Oxo-2,3-dihydrofuran-5-acetate + CO2 (R03470, EC 4.1.1.44). Catalysed by 4-carboxymuconolactone decarboxylase: PADK2_01145, PADK2_23360.
* 4-Hydroxybenzoate => 3,4-Dihydroxybenzoate. 4-Hydroxybenzoate + Oxygen + NADPH + H+ <=> 3,4-Dihydroxybenzoate + NADP+ + H2O (R01298, EC 1.14.13.2). Catalysed by p-hydroxybenzoate 3-monooxygenase: PADK2_01225.
* Benzoate => (1R,6S)-1,6-Dihydroxycyclohexa-2,4-diene-1-carboxylate. Benzoate + NADPH + H+ + Oxygen <=> (1R,6S)-1,6-Dihydroxycyclohexa-2,4-diene-1-carboxylate + NADP+ (R05622, EC 1.14.12.10). Catalysed by benzoate/toluate 1,2-dioxygenase subunit alpha: PADK2_12655; benzoate/toluate 1,2-dioxygenase subunit beta: PADK2_12660; benzoate/toluate 1,2-dioxygenase reductase component: PADK2_12665.
* Phenol => 4-Hydroxybenzoate. 4-Hydroxybenzoate <=> Phenol + CO2 (R01238, EC 4.1.1.61). Catalysed by flavin prenyltransferase: PADK2_04230.
* 4-Hydroxyphenylacetate => 3,4-Dihydroxyphenylacetate. 4-Hydroxyphenylacetate + Oxygen + NADH + H+ <=> 3,4-Dihydroxyphenylacetate + NAD+ + H2O (R02698, EC 1.14.14.9). Catalysed by 4-hydroxyphenylacetate 3-monooxygenase: PADK2_03870; flavin reductase (NADH): PADK2_03865.
* 1-Hydroxymethylnaphthalene => 1-Naphthaldehyde. 1-Hydroxymethylnaphthalene + NAD+ <=> 1-Naphthaldehyde + NADH + H+ (R06917, EC 1.1.1.1). Catalysed by S-(hydroxymethyl)glutathione dehydrogenase / alcohol dehydrogenase: PADK2_06195; alcohol dehydrogenase, propanol-preferring: PADK2_28870.
* (2-Naphthyl)methanol => 2-Naphthaldehyde. (2-Naphthyl)methanol + NAD+ <=> 2-Naphthaldehyde + NADH + H+ (R06927, EC 1.1.1.1). Catalysed by S-(hydroxymethyl)glutathione dehydrogenase / alcohol dehydrogenase: PADK2_06195; alcohol dehydrogenase, propanol-preferring: PADK2_28870.
* 2-Fluorobenzoate => 6-Fluorocyclohexadiene-cis,cis-1,2-diol-1-carboxylate. 2-Fluorobenzoate + NADH + H+ + Oxygen <=> 6-Fluorocyclohexadiene-cis,cis-1,2-diol-1-carboxylate + NAD+ (R08101, EC 1.14.12.10). Catalysed by benzoate/toluate 1,2-dioxygenase subunit alpha: PADK2_12655; benzoate/toluate 1,2-dioxygenase subunit beta: PADK2_12660; benzoate/toluate 1,2-dioxygenase reductase component: PADK2_12665.
* 3-Fluorobenzoate => 5-Fluorocyclohexadiene-cis,cis-1,2-diol-1-carboxylate. 3-Fluorobenzoate + NADH + H+ + Oxygen <=> 5-Fluorocyclohexadiene-cis,cis-1,2-diol-1-carboxylate + NAD+ (R08109, EC 1.14.12.10). Catalysed by benzoate/toluate 1,2-dioxygenase subunit alpha: PADK2_12655; benzoate/toluate 1,2-dioxygenase subunit beta: PADK2_12660; benzoate/toluate 1,2-dioxygenase reductase component: PADK2_12665.
* 5-Fluorocyclohexadiene-cis,cis-1,2-diol-1-carboxylate => 4-Fluorocatechol. 5-Fluorocyclohexadiene-cis,cis-1,2-diol-1-carboxylate + NAD+ <=> 4-Fluorocatechol + NADH + CO2 + H+ (R08112, EC 1.3.1.25). Catalysed by dihydroxycyclohexadiene carboxylate dehydrogenase: benD.
* 4-Fluorobenzoate => 4-Fluorocyclohexadiene-cis,cis-1,2-diol-1-carboxylate. 4-Fluorobenzoate + NADH + H+ + Oxygen <=> 4-Fluorocyclohexadiene-cis,cis-1,2-diol-1-carboxylate + NAD+ (R08110, EC 1.14.12.10). Catalysed by benzoate/toluate 1,2-dioxygenase subunit alpha: PADK2_12655; benzoate/toluate 1,2-dioxygenase subunit beta: PADK2_12660; benzoate/toluate 1,2-dioxygenase reductase component: PADK2_12665.
* 4-Fluorocyclohexadiene-cis,cis-1,2-diol-1-carboxylate => 4-Fluorocatechol. 4-Fluorocyclohexadiene-cis,cis-1,2-diol-1-carboxylate + NAD+ <=> 4-Fluorocatechol + NADH + CO2 + H+ (R08113, EC 1.3.1.25). Catalysed by dihydroxycyclohexadiene carboxylate dehydrogenase: benD.

Modules complete in this genome
* Benzoate degradation, benzoate => catechol / methylbenzoate => methylcatechol (M00551)
* Catechol ortho-cleavage, catechol => 3-oxoadipate (M00568)
